Pathway: Carbapenem biosynthesis - Corynebacterium glutamicum SCgG2
KEGG pathway cgg00332
Organism: Corynebacterium glutamicum SCgG2 (Prokaryotes > Bacteria > Actinomycetota > Corynebacterium)
Genes are placed on KEGG's reference pathway by orthology. The organism may not use every step.
Class: Metabolism > Biosynthesis of other secondary metabolites

Reactions
L-Glutamate => L-Glutamyl 5-phosphate. ATP + L-Glutamate <=> ADP + L-Glutamyl 5-phosphate (R00239, EC 2.7.2.11). Catalysed by glutamate 5-kinase: C629_11455.
L-Glutamyl 5-phosphate => L-Glutamate 5-semialdehyde. L-Glutamate 5-semialdehyde + Orthophosphate + NADP+ <=> L-Glutamyl 5-phosphate + NADPH + H+ (R03313, EC 1.2.1.41). Catalysed by glutamate-5-semialdehyde dehydrogenase: proA (C629_11445).
